One subsystem of GCA_900200035.1 (dienerlab/2026_strain_course), a genome-scale metabolic model of an organism or community that the file does not name: 24 reactions and 15 genes.

1. 2,5-dioxopentanoate:NADP+ 5-oxidoreductase, EC 1.2.1.3
   H2O + NADP + 2,5-Dioxopentanoate ⇌ 2 H+ + NADPH + 2-Oxoglutarate  (cytosol)
   Genes: FZTC01000010_1_132 or FZTC01000010_1_88 or FZTC01000012_1_65 or FZTC01000014_1_61 or FZTC01000014_1_76 or FZTC01000015_1_42 or FZTC01000015_1_516 or FZTC01000017_1_115 or FZTC01000019_1_121 or FZTC01000019_1_164 or FZTC01000019_1_171 or FZTC01000019_1_464 or FZTC01000019_1_53 or FZTC01000019_1_787

2. Acetaldehyde:NAD+ oxidoreductase, EC 1.2.1.3
   H2O + NAD + Acetaldehyde → 2 H+ + NADH + Acetate  (cytosol)
   Genes: FZTC01000010_1_132 or FZTC01000010_1_88 or FZTC01000012_1_65 or FZTC01000014_1_61 or FZTC01000014_1_76 or FZTC01000015_1_42 or FZTC01000015_1_516 or FZTC01000017_1_115 or FZTC01000019_1_121 or FZTC01000019_1_164 or FZTC01000019_1_171 or FZTC01000019_1_464 or FZTC01000019_1_53 or FZTC01000019_1_787

3. 3-aminopropanal:NAD+ oxidoreductase, EC 1.2.1.3
   2 H+ + NADH + beta-Alanine ⇌ H2O + NAD + 3-Aminopropanal  (cytosol)
   Genes: FZTC01000010_1_132 or FZTC01000010_1_88 or FZTC01000012_1_65 or FZTC01000014_1_61 or FZTC01000014_1_76 or FZTC01000015_1_42 or FZTC01000015_1_516 or FZTC01000017_1_115 or FZTC01000019_1_121 or FZTC01000019_1_164 or FZTC01000019_1_171 or FZTC01000019_1_464 or FZTC01000019_1_53 or FZTC01000019_1_787

4. D-Glyceraldehyde:NAD+ oxidoreductase, EC 1.2.1.3
   H2O + NAD + D-Glyceraldehyde → 2 H+ + NADH + Glycerate  (cytosol)
   Genes: FZTC01000010_1_132 or FZTC01000010_1_88 or FZTC01000012_1_65 or FZTC01000014_1_61 or FZTC01000014_1_76 or FZTC01000015_1_42 or FZTC01000015_1_516 or FZTC01000017_1_115 or FZTC01000019_1_121 or FZTC01000019_1_164 or FZTC01000019_1_171 or FZTC01000019_1_464 or FZTC01000019_1_53 or FZTC01000019_1_787

5. 4-Aminobutyraldehyde:NAD+ oxidoreductase, EC 1.2.1.3
   H2O + NADP + 4-Aminobutanal → 2 H+ + NADPH + GABA  (cytosol)
   Genes: FZTC01000010_1_132 or FZTC01000010_1_88 or FZTC01000012_1_65 or FZTC01000014_1_61 or FZTC01000014_1_76 or FZTC01000015_1_42 or FZTC01000015_1_516 or FZTC01000017_1_115 or FZTC01000019_1_121 or FZTC01000019_1_164 or FZTC01000019_1_171 or FZTC01000019_1_464 or FZTC01000019_1_53 or FZTC01000019_1_787

6. 4-aminobutanal:NAD+ 1-oxidoreductase, EC 1.2.1.3
   H2O + NAD + 4-Aminobutanal → 2 H+ + NADH + GABA  (cytosol)
   Genes: FZTC01000010_1_132 or FZTC01000010_1_88 or FZTC01000012_1_65 or FZTC01000014_1_61 or FZTC01000014_1_76 or FZTC01000015_1_42 or FZTC01000015_1_516 or FZTC01000017_1_115 or FZTC01000019_1_121 or FZTC01000019_1_164 or FZTC01000019_1_171 or FZTC01000019_1_464 or FZTC01000019_1_53 or FZTC01000019_1_787

7. Indole-3-acetaldehyde:NAD+ oxidoreductase, EC 1.2.1.3
   H2O + NAD + Indoleacetaldehyde ⇌ 2 H+ + NADH + Indoleacetate  (cytosol)
   Genes: FZTC01000010_1_132 or FZTC01000010_1_88 or FZTC01000012_1_65 or FZTC01000014_1_61 or FZTC01000014_1_76 or FZTC01000015_1_42 or FZTC01000015_1_516 or FZTC01000017_1_115 or FZTC01000019_1_121 or FZTC01000019_1_164 or FZTC01000019_1_171 or FZTC01000019_1_464 or FZTC01000019_1_53 or FZTC01000019_1_787

8. 2-Propyn-1-al:NAD+ oxidoreductase, EC 1.2.1.3
   H2O + NAD + 2-Propyn-1-al ⇌ 2 H+ + NADH + Propynoate  (cytosol)
   Genes: FZTC01000010_1_132 or FZTC01000010_1_88 or FZTC01000012_1_65 or FZTC01000014_1_61 or FZTC01000014_1_76 or FZTC01000015_1_42 or FZTC01000015_1_516 or FZTC01000017_1_115 or FZTC01000019_1_121 or FZTC01000019_1_164 or FZTC01000019_1_171 or FZTC01000019_1_464 or FZTC01000019_1_53 or FZTC01000019_1_787

9. D-Glucuronolactone:NAD+ oxidoreductase, EC 1.2.1.3
   2 H2O + NAD + Glucurone → 3 H+ + NADH + D-Glucarate  (cytosol)
   Genes: FZTC01000010_1_132 or FZTC01000010_1_88 or FZTC01000012_1_65 or FZTC01000014_1_61 or FZTC01000014_1_76 or FZTC01000015_1_42 or FZTC01000015_1_516 or FZTC01000017_1_115 or FZTC01000019_1_121 or FZTC01000019_1_164 or FZTC01000019_1_171 or FZTC01000019_1_464 or FZTC01000019_1_53 or FZTC01000019_1_787

10. 4-Trimethylammoniobutanal:NAD+ 1-oxidoreductase, EC 1.2.1.3
   H2O + NAD + 4-Trimethylammoniobutanal ⇌ 2 H+ + NADH + gamma-butyrobetaine  (cytosol)
   Genes: FZTC01000010_1_132 or FZTC01000010_1_88 or FZTC01000012_1_65 or FZTC01000014_1_61 or FZTC01000014_1_76 or FZTC01000015_1_42 or FZTC01000015_1_516 or FZTC01000017_1_115 or FZTC01000019_1_121 or FZTC01000019_1_164 or FZTC01000019_1_171 or FZTC01000019_1_464 or FZTC01000019_1_53 or FZTC01000019_1_787

11. 3,4-Dihydroxyphenylacetaldehyde:NAD+ oxidoreductase, EC 1.2.1.3
   H2O + NAD + Protocatechuatealdehyde ⇌ 2 H+ + NADH + Homoprotocatechuate  (cytosol)
   Genes: FZTC01000010_1_132 or FZTC01000010_1_88 or FZTC01000012_1_65 or FZTC01000014_1_61 or FZTC01000014_1_76 or FZTC01000015_1_42 or FZTC01000015_1_516 or FZTC01000017_1_115 or FZTC01000019_1_121 or FZTC01000019_1_164 or FZTC01000019_1_171 or FZTC01000019_1_464 or FZTC01000019_1_53 or FZTC01000019_1_787

12. (S)-Methylmalonate semialdehyde:NAD+ oxidoreductase, EC 1.2.1.3
   H2O + NAD + 3-Oxo-2-methylpropanoate ⇌ 2 H+ + NADH + Methylmalonate  (cytosol)
   Genes: FZTC01000010_1_132 or FZTC01000010_1_88 or FZTC01000012_1_65 or FZTC01000014_1_61 or FZTC01000014_1_76 or FZTC01000015_1_42 or FZTC01000015_1_516 or FZTC01000017_1_115 or FZTC01000019_1_121 or FZTC01000019_1_164 or FZTC01000019_1_171 or FZTC01000019_1_464 or FZTC01000019_1_53 or FZTC01000019_1_787

13. Imidazole acetaldehyde:NAD+ oxidoreductase, EC 1.2.1.3
   H2O + NAD + Imidazole acetaldehyde ⇌ 2 H+ + NADH + 4-Imidazoleacetate  (cytosol)
   Genes: FZTC01000010_1_132 or FZTC01000010_1_88 or FZTC01000012_1_65 or FZTC01000014_1_61 or FZTC01000014_1_76 or FZTC01000015_1_42 or FZTC01000015_1_516 or FZTC01000017_1_115 or FZTC01000019_1_121 or FZTC01000019_1_164 or FZTC01000019_1_171 or FZTC01000019_1_464 or FZTC01000019_1_53 or FZTC01000019_1_787

14. 3alpha,7alpha-Dihydroxy-5beta-cholestan-26-al:NAD+ oxidoreductase, EC 1.2.1.3
   H2O + NAD + 3alpha,7alpha-Dihydroxy-5beta-cholestan-26-al ⇌ 2 H+ + NADH + 3alpha,7alpha-Dihydroxy-5beta-cholestanate  (cytosol)
   Genes: FZTC01000010_1_132 or FZTC01000010_1_88 or FZTC01000012_1_65 or FZTC01000014_1_61 or FZTC01000014_1_76 or FZTC01000015_1_42 or FZTC01000015_1_516 or FZTC01000017_1_115 or FZTC01000019_1_121 or FZTC01000019_1_164 or FZTC01000019_1_171 or FZTC01000019_1_464 or FZTC01000019_1_53 or FZTC01000019_1_787

15. 3,4-Dihydroxymandelaldehyde:NAD+ oxidoreductase, EC 1.2.1.3
   H2O + NAD + 3,4-Dihydroxymandelaldehyde ⇌ 2 H+ + NADH + Dihydroxymandelic acid  (cytosol)
   Genes: FZTC01000010_1_132 or FZTC01000010_1_88 or FZTC01000012_1_65 or FZTC01000014_1_61 or FZTC01000014_1_76 or FZTC01000015_1_42 or FZTC01000015_1_516 or FZTC01000017_1_115 or FZTC01000019_1_121 or FZTC01000019_1_164 or FZTC01000019_1_171 or FZTC01000019_1_464 or FZTC01000019_1_53 or FZTC01000019_1_787

16. 3-Methoxy-4-hydroxyphenylglycolaldehyde:NAD+ oxidoreductase, EC 1.2.1.3
   H2O + NAD + 3-Methoxy-4-hydroxyphenylglycolaldehyde ⇌ 2 H+ + NADH + Vanillylmandelic acid  (cytosol)
   Genes: FZTC01000010_1_132 or FZTC01000010_1_88 or FZTC01000012_1_65 or FZTC01000014_1_61 or FZTC01000014_1_76 or FZTC01000015_1_42 or FZTC01000015_1_516 or FZTC01000017_1_115 or FZTC01000019_1_121 or FZTC01000019_1_164 or FZTC01000019_1_171 or FZTC01000019_1_464 or FZTC01000019_1_53 or FZTC01000019_1_787

17. 5-Hydroxyindoleacetaldehyde:NAD+ oxidoreductase, EC 1.2.1.3
   H2O + NAD + 5-Hydroxyindoleacetaldehyde ⇌ 2 H+ + NADH + 5-Hydroxyindoleacetate  (cytosol)
   Genes: FZTC01000010_1_132 or FZTC01000010_1_88 or FZTC01000012_1_65 or FZTC01000014_1_61 or FZTC01000014_1_76 or FZTC01000015_1_42 or FZTC01000015_1_516 or FZTC01000017_1_115 or FZTC01000019_1_121 or FZTC01000019_1_164 or FZTC01000019_1_171 or FZTC01000019_1_464 or FZTC01000019_1_53 or FZTC01000019_1_787

18. N4-Acetylaminobutanal:NAD+ oxidoreductase, EC 1.2.1.3
   H2O + NAD + N4-Acetylaminobutanal ⇌ 2 H+ + NADH + 4-Acetamidobutanoate  (cytosol)
   Genes: FZTC01000010_1_132 or FZTC01000010_1_88 or FZTC01000012_1_65 or FZTC01000014_1_61 or FZTC01000014_1_76 or FZTC01000015_1_42 or FZTC01000015_1_516 or FZTC01000017_1_115 or FZTC01000019_1_121 or FZTC01000019_1_164 or FZTC01000019_1_171 or FZTC01000019_1_464 or FZTC01000019_1_53 or FZTC01000019_1_787

19. Chloroacetaldehyde:NAD+ oxidoreductase, EC 1.2.1.3
   H2O + NAD + 2-Chloroethanal ⇌ 2 H+ + NADH + Chloroacetic acid  (cytosol)
   Genes: FZTC01000012_1_65 or FZTC01000014_1_61 or FZTC01000014_1_76 or FZTC01000015_1_42 or FZTC01000015_1_516 or FZTC01000017_1_115 or FZTC01000019_1_121 or FZTC01000019_1_164 or FZTC01000019_1_464 or FZTC01000019_1_53 or FZTC01000019_1_787

20. taurine:pyruvate aminotransferase, EC 2.6.1.77
   Pyruvate + Taurine ⇌ L-Alanine + Sulfoacetaldehyde  (cytosol)
   Genes: FZTC01000015_1_513

21. Aldehyde:NAD+ oxidoreductase, EC 1.2.1.3
   H2O + NAD + Perillaldehyde ⇌ 2 H+ + NADH + Perillic acid  (cytosol)
   Genes: FZTC01000010_1_132 or FZTC01000010_1_88 or FZTC01000012_1_65 or FZTC01000014_1_61 or FZTC01000014_1_76 or FZTC01000015_1_42 or FZTC01000015_1_516 or FZTC01000017_1_115 or FZTC01000019_1_121 or FZTC01000019_1_164 or FZTC01000019_1_171 or FZTC01000019_1_464 or FZTC01000019_1_53 or FZTC01000019_1_787

22. 1-octanal dehydrogenase (NAD+), EC 1.2.1.3
   H2O + NAD + octanal ⇌ 2 H+ + NADH + octanoate  (cytosol)
   Genes: FZTC01000010_1_132 or FZTC01000010_1_88 or FZTC01000012_1_65 or FZTC01000014_1_61 or FZTC01000014_1_76 or FZTC01000015_1_42 or FZTC01000015_1_516 or FZTC01000017_1_115 or FZTC01000019_1_121 or FZTC01000019_1_164 or FZTC01000019_1_171 or FZTC01000019_1_464 or FZTC01000019_1_53 or FZTC01000019_1_787

23. fatty aldehyde dehydrogenase, EC 1.2.1.3
   H2O + NAD + 1-Octanal ⇌ 2 H+ + NADH + octanoate  (cytosol)
   Genes: FZTC01000010_1_132 or FZTC01000010_1_88 or FZTC01000012_1_65 or FZTC01000014_1_61 or FZTC01000014_1_76 or FZTC01000015_1_42 or FZTC01000015_1_516 or FZTC01000017_1_115 or FZTC01000019_1_121 or FZTC01000019_1_164 or FZTC01000019_1_171 or FZTC01000019_1_464 or FZTC01000019_1_53 or FZTC01000019_1_787

24. 3-Butyn-1-al:NAD+ oxidoreductase, EC 1.2.1.3
   H2O + NAD + 3-Butyn-1-al ⇌ 2 H+ + NADH + 3-Butynoate  (cytosol)
   Genes: FZTC01000010_1_132 or FZTC01000010_1_88 or FZTC01000012_1_65 or FZTC01000014_1_61 or FZTC01000014_1_76 or FZTC01000015_1_42 or FZTC01000015_1_516 or FZTC01000017_1_115 or FZTC01000019_1_121 or FZTC01000019_1_164 or FZTC01000019_1_171 or FZTC01000019_1_464 or FZTC01000019_1_53 or FZTC01000019_1_787

Genes: FZTC01000010_1_132, FZTC01000010_1_88, FZTC01000012_1_65, FZTC01000014_1_61, FZTC01000014_1_76, FZTC01000015_1_42, FZTC01000015_1_516, FZTC01000017_1_115, FZTC01000019_1_121, FZTC01000019_1_164, FZTC01000019_1_171, FZTC01000019_1_464, FZTC01000019_1_53, FZTC01000019_1_787, FZTC01000015_1_513

Subsystem: hypotaurine degradation